One subsystem of SRR9206431.asm1 (Gibbons-Lab/2021_microbiome_course_data), a genome-scale metabolic model of an organism or community that the file does not name: 4 reactions and 3 genes.
The model file names no subsystems; reactions are grouped by the subsystem or pathway that their identifiers have in BiGG, VMH, KEGG or MetaCyc, so a group may be only a fragment of its pathway.

1. 4 amino 5 hydroxymethyl 2 methylpyrimidine synthetase
   5-amino-1-(5-phospho-D-ribosyl)imidazole + 2 H+ => 4-Amino-5-hydroxymethyl-2-methylpyrimidine + Glycolaldehyde + Phosphate  (cytosol)
   Genes: k141_60_27

2. Thiazole synthesis from xylulose
   L-Cysteine + 1-deoxy-D-xylulose + Oxidized ferredoxin + L-Tyrosine => 4-Hydroxy-benzyl alcohol + 4-Methyl-5-(2-hydroxyethyl)-thiazole + CO2 + Reduced ferredoxin + H2O + 2 H+ + Ammonium + Pyruvate  (cytosol)
   Genes: k141_60_28

3. Thiamine diphosphokinase, EC 2.7.6.2
   ATP + Thiamin => AMP + H+ + Thiamine diphosphate  (cytosol)
   Genes: k141_22_121

4. Thiaminase, EC 3.5.99.2
   H2O + Thiamin => 4-Amino-5-hydroxymethyl-2-methylpyrimidine + 4-Methyl-5-(2-hydroxyethyl)-thiazole + H+  (cytosol)

Subsystem: Thiamine metabolism